Biosynthesis of cofactors - Streptococcus mutans UA159 (serotype c)
KEGG pathway smu01240
Organism: Streptococcus mutans UA159 (serotype c) (Prokaryotes > Bacteria > Bacilli > Streptococcus)
Genes are placed on KEGG's reference pathway by orthology. The organism may not use every step.
Class: Pathway map

## Coenzyme A biosynthesis, pantothenate => CoA (module M00120, complete in this genome)
1) Pantothenate => D-4'-Phosphopantothenate. ATP + Pantothenate <=> ADP + D-4'-Phosphopantothenate (R03018, EC 2.7.1.33). Catalysed by type I pantothenate kinase: coaA (SMU_1126).
2) D-4'-Phosphopantothenate => (R)-4'-Phosphopantothenoyl-L-cysteine. CTP + D-4'-Phosphopantothenate + L-Cysteine <=> CMP + Diphosphate + (R)-4'-Phosphopantothenoyl-L-cysteine (R04231, EC 6.3.2.5). Catalysed by phosphopantothenate---cysteine ligase (CTP): SMU_1074.
3) (R)-4'-Phosphopantothenoyl-L-cysteine => Pantetheine 4'-phosphate. (R)-4'-Phosphopantothenoyl-L-cysteine <=> Pantetheine 4'-phosphate + CO2 (R03269, EC 4.1.1.36). Catalysed by phosphopantothenoylcysteine decarboxylase: dfp (SMU_1075).
4) Pantetheine 4'-phosphate => Dephospho-CoA. ATP + Pantetheine 4'-phosphate <=> Diphosphate + Dephospho-CoA (R03035, EC 2.7.7.3). Catalysed by pantetheine-phosphate adenylyltransferase: SMU_517.
5) Dephospho-CoA => CoA. ATP + Dephospho-CoA <=> ADP + CoA (R00130, EC 2.7.1.24). Catalysed by dephospho-CoA kinase: SMU_1613c.

## C1-unit interconversion, prokaryotes (module M00140, complete in this genome)
1) Tetrahydrofolate => 5,10-Methylenetetrahydrofolate. 5,10-Methylenetetrahydrofolate + Glycine + H2O <=> Tetrahydrofolate + L-Serine (R00945, EC 2.1.2.1). Catalysed by glycine hydroxymethyltransferase: glyA (SMU_1082).
2) 5,10-Methylenetetrahydrofolate <=> 5,10-Methenyltetrahydrofolate. 5,10-Methylenetetrahydrofolate + NADP+ <=> 5,10-Methenyltetrahydrofolate + NADPH (R01220, EC 1.5.1.5). Catalysed by methylenetetrahydrofolate dehydrogenase (NADP+) / methenyltetrahydrofolate cyclohydrolase: folD (SMU_572).
3) 5,10-Methenyltetrahydrofolate <=> 10-Formyltetrahydrofolate. 5,10-Methenyltetrahydrofolate + H2O <=> 10-Formyltetrahydrofolate + H+ (R01655, EC 3.5.4.9). Catalysed by methylenetetrahydrofolate dehydrogenase (NADP+) / methenyltetrahydrofolate cyclohydrolase: folD.
4) 10-Formyltetrahydrofolate => Tetrahydrofolate. Tetrahydrofolate + Formate + ATP <=> ADP + Orthophosphate + 10-Formyltetrahydrofolate (R00943, EC 6.3.4.3). Catalysed by formate--tetrahydrofolate ligase: fthS (SMU_1073).

## De novo pyrimidine biosynthesis, glutamine (+ PRPP) => UMP (module M00051, partly present)
1) L-Glutamine => Carbamoyl phosphate. 2 ATP + L-Glutamine + HCO3- + H2O <=> 2 ADP + Orthophosphate + L-Glutamate + Carbamoyl phosphate (R00575, EC 6.3.5.5). Catalysed by carbamoyl-phosphate synthase large subunit: pyrAB (SMU_860); carbamoyl-phosphate synthase small subunit: pyrA (SMU_859).
2) Carbamoyl phosphate => N-Carbamoyl-L-aspartate. Carbamoyl phosphate + L-Aspartate <=> Orthophosphate + N-Carbamoyl-L-aspartate (R01397, EC 2.1.3.2). Catalysed by aspartate carbamoyltransferase catalytic subunit: pyrB (SMU_858).
3) N-Carbamoyl-L-aspartate => (S)-Dihydroorotate. (S)-Dihydroorotate + H2O <=> N-Carbamoyl-L-aspartate (R01993, EC 3.5.2.3). Catalysed by dihydroorotase: pyrC (SMU_1214).
4) (S)-Dihydroorotate => Orotate. (S)-Dihydroorotate + Fumarate <=> Orotate + Succinate (R01867, EC 1.3.98.1). Catalysed by dihydroorotate dehydrogenase (fumarate): pyrD (SMU_595). Alternatively: (S)-Dihydroorotate + NAD+ <=> Orotate + H+ + NADH (R01869, EC 1.3.1.14). Catalysed by dihydroorotate dehydrogenase electron transfer subunit: pyrK (SMU_1224); dihydroorotate dehydrogenase (NAD+) catalytic subunit: pyrDB (SMU_1223).
5) Orotate + 5-Phospho-alpha-D-ribose 1-diphosphate => Orotidine 5'-phosphate. Orotidine 5'-phosphate + Diphosphate <=> Orotate + 5-Phospho-alpha-D-ribose 1-diphosphate (R01870, EC 2.4.2.10). Catalysed by orotate phosphoribosyltransferase: pyrE (SMU_1221).
6) Orotidine 5'-phosphate => UMP. Orotidine 5'-phosphate <=> UMP + CO2 (R00965, EC 4.1.1.23). Catalysed by orotidine-5'-phosphate decarboxylase: pyrF (SMU_1222).

## Pimeloyl-ACP biosynthesis, BioC-BioH pathway, malonyl-ACP => pimeloyl-ACP (module M00572, partly present)
1) Malonyl-[acyl-carrier protein] => Malonyl-[acp] methyl ester. Reaction R09543. No gene is listed for this step.
2) Malonyl-[acp] methyl ester => 3-Ketoglutaryl-[acp] methyl ester. Malonyl-[acp] methyl ester + Malonyl-[acyl-carrier protein] <=> 3-Ketoglutaryl-[acp] methyl ester + CO2 + Acyl-carrier protein (R10115, EC 2.3.1.179). Catalysed by 3-oxoacyl-[acyl-carrier-protein] synthase II: fabF (SMU_1739).
3) 3-Ketoglutaryl-[acp] methyl ester => 3-Hydroxyglutaryl-[acp] methyl ester. 3-Ketoglutaryl-[acp] methyl ester + NADPH + H+ <=> 3-Hydroxyglutaryl-[acp] methyl ester + NADP+ (R10116, EC 1.1.1.100). Catalysed by 3-oxoacyl-[acyl-carrier protein] reductase: fabG (SMU_1740).
4) 3-Hydroxyglutaryl-[acp] methyl ester => Enoylglutaryl-[acp] methyl ester. 3-Hydroxyglutaryl-[acp] methyl ester <=> Enoylglutaryl-[acp] methyl ester + H2O (R10117, EC 4.2.1.59). Catalysed by 3-hydroxyacyl-[acyl-carrier-protein] dehydratase: fabZ (SMU_1737).
5) Enoylglutaryl-[acp] methyl ester => Glutaryl-[acp] methyl ester. Reaction R10118. No gene is listed for this step.
6) Glutaryl-[acp] methyl ester => 3-Ketopimeloyl-[acp] methyl ester. Glutaryl-[acp] methyl ester + Malonyl-[acyl-carrier protein] <=> 3-Ketopimeloyl-[acp] methyl ester + CO2 + Acyl-carrier protein (R10119, EC 2.3.1.179). Catalysed by 3-oxoacyl-[acyl-carrier-protein] synthase II: fabF.
7) 3-Ketopimeloyl-[acp] methyl ester => 3-Hydroxypimeloyl-[acp] methyl ester. 3-Ketopimeloyl-[acp] methyl ester + NADPH + H+ <=> 3-Hydroxypimeloyl-[acp] methyl ester + NADP+ (R10120, EC 1.1.1.100). Catalysed by 3-oxoacyl-[acyl-carrier protein] reductase: fabG.
8) 3-Hydroxypimeloyl-[acp] methyl ester => Enoylpimeloyl-[acp] methyl ester. 3-Hydroxypimeloyl-[acp] methyl ester <=> Enoylpimeloyl-[acp] methyl ester + H2O (R10121, EC 4.2.1.59). Catalysed by 3-hydroxyacyl-[acyl-carrier-protein] dehydratase: fabZ.
9) Enoylpimeloyl-[acp] methyl ester => Pimeloyl-[acyl-carrier protein] methyl ester. Reaction R10122. No gene is listed for this step.
10) Pimeloyl-[acyl-carrier protein] methyl ester => Pimeloyl-[acyl-carrier protein]. Reaction R09725. No gene is listed for this step.

## Adenine ribonucleotide biosynthesis, IMP => ADP,ATP (module M00049, partly present)
1) IMP => N6-(1,2-Dicarboxyethyl)-AMP. GTP + IMP + L-Aspartate <=> GDP + Orthophosphate + N6-(1,2-Dicarboxyethyl)-AMP (R01135, EC 6.3.4.4). Catalysed by adenylosuccinate synthase: purA (SMU_268).
2) N6-(1,2-Dicarboxyethyl)-AMP => AMP. N6-(1,2-Dicarboxyethyl)-AMP <=> Fumarate + AMP (R01083, EC 4.3.2.2). Catalysed by adenylosuccinate lyase: purB (SMU_59).
3) AMP => ADP. ATP + AMP <=> 2 ADP (R00127, EC 2.7.4.3). Catalysed by adenylate kinase: adk (SMU_2005).
4) ADP => ATP. Reaction R00331. No gene is listed for this step.

## Pyrimidine ribonucleotide biosynthesis, UMP => UDP/UTP,CDP/CTP (module M00052, partly present)
1) UMP <=> UDP. ATP + UMP <=> ADP + UDP (R00158, EC 2.7.4.22). Catalysed by uridylate kinase: pyrH (SMU_1625).
2) UDP <=> UTP. Reaction R00156. No gene is listed for this step.
3) UTP => CTP. ATP + UTP + Ammonia <=> ADP + Orthophosphate + CTP (R00571, EC 6.3.4.2). Catalysed by CTP synthase: pyrG (SMU_97). Alternatively: ATP + UTP + L-Glutamine + H2O <=> ADP + Orthophosphate + CTP + L-Glutamate (R00573, EC 6.3.4.2). Catalysed by CTP synthase: pyrG.
4) CTP <=> CDP. Reaction R00570. No gene is listed for this step.

## Glutathione biosynthesis, glutamate => glutathione (module M00118, partly present)
1) L-Glutamate => gamma-L-Glutamyl-L-cysteine. ATP + L-Glutamate + L-Cysteine <=> ADP + Orthophosphate + gamma-L-Glutamyl-L-cysteine (R00894, EC 6.3.2.2). Catalysed by glutamate---cysteine ligase: SMU_267c.
2) gamma-L-Glutamyl-L-cysteine => Glutathione. ATP + gamma-L-Glutamyl-L-cysteine + Glycine <=> ADP + Orthophosphate + Glutathione (R00497, EC 6.3.2.3). Catalysed by glutamate---cysteine ligase / glutathione synthase: SMU_267c.

## Further reactions
* L-Glutamate => L-Glutamyl-tRNA(Glu). tRNA(Glu) + L-Glutamate + ATP <=> L-Glutamyl-tRNA(Glu) + Diphosphate + AMP (R05578, EC 6.1.1.24). Catalysed by nondiscriminating glutamyl-tRNA synthetase: gltX (SMU_330).
* Protoporphyrin => Heme. Protoporphyrin + Fe2+ <=> Heme + 2 H+ (R00310, EC 4.98.1.1). Catalysed by protoporphyrin/coproporphyrin ferrochelatase: hemZ (SMU_2063).
* 5-Amino-6-(5'-phospho-D-ribitylamino)uracil => 5-Amino-6-(1-D-ribitylamino)uracil. 5-Amino-6-(5'-phospho-D-ribitylamino)uracil + H2O <=> 5-Amino-6-(1-D-ribitylamino)uracil + Orthophosphate (R07280, EC 3.1.3.104). Catalysed by 5-amino-6-(5-phospho-D-ribitylamino)uracil phosphatase: SMU_406c.
* Riboflavin => FMN. ATP + Riboflavin <=> ADP + FMN (R00549, EC 2.7.1.26). Catalysed by riboflavin kinase / FMN adenylyltransferase: SMU_1143c.
* FMN => FAD. ATP + FMN <=> Diphosphate + FAD (R00161, EC 2.7.7.2). Catalysed by riboflavin kinase / FMN adenylyltransferase: SMU_1143c.
* Adenylyl-[sulfur-carrier protein] => Thiocarboxy-[sulfur-carrier protein]. [Enzyme]-S-sulfanylcysteine + Adenylyl-[sulfur-carrier protein] + Reduced acceptor <=> AMP + Thiocarboxy-[sulfur-carrier protein] + [Enzyme]-cysteine + Acceptor (R07461, EC 2.8.1.4). Catalysed by tRNA uracil 4-sulfurtransferase: thiI (SMU_842).
* Coproporphyrin III => Fe-coproporphyrin III. Fe-coproporphyrin III + 2 H+ <=> Coproporphyrin III + Fe2+ (R11329, EC 4.99.1.9). Catalysed by protoporphyrin/coproporphyrin ferrochelatase: hemZ.
* L-Formylkynurenine => L-Kynurenine. L-Formylkynurenine + H2O <=> Formate + L-Kynurenine (R01959, EC 3.5.1.9). Catalysed by arylformamidase: SMU_1172c.
* Nicotinate D-ribonucleotide => Deamino-NAD+. ATP + Nicotinate D-ribonucleotide <=> Diphosphate + Deamino-NAD+ (R03005, EC 2.7.7.18). Catalysed by nicotinate-nucleotide adenylyltransferase: nadD (SMU_1799).
* Deamino-NAD+ => NAD+. ATP + Deamino-NAD+ + Ammonia <=> AMP + Diphosphate + NAD+ (R00189, EC 6.3.1.5). Catalysed by NAD+ synthase: nadE (SMU_465).
* D-Fructose 6-phosphate => D-Mannose 6-phosphate. D-Mannose 6-phosphate <=> D-Fructose 6-phosphate (R00772, EC 5.3.1.8). Catalysed by mannose-6-phosphate isomerase: manA (SMU_1839).
* 7,8-Dihydroneopterin => 6-(Hydroxymethyl)-7,8-dihydropterin. 7,8-Dihydroneopterin <=> Glycolaldehyde + 6-(Hydroxymethyl)-7,8-dihydropterin (R03504, EC 4.1.2.25). Catalysed by 7,8-dihydroneopterin aldolase/epimerase/oxygenase: folA (SMU_970).
* 6-(Hydroxymethyl)-7,8-dihydropterin => Dihydropteroate. 6-(Hydroxymethyl)-7,8-dihydropterin + 4-Aminobenzoate <=> Dihydropteroate + H2O (R03066, EC 2.5.1.15). Catalysed by dihydropteroate synthase: folP (SMU_969).
* 6-Hydroxymethyl-7,8-dihydropterin diphosphate => Dihydropteroate. 6-Hydroxymethyl-7,8-dihydropterin diphosphate + 4-Aminobenzoate <=> Diphosphate + Dihydropteroate (R03067, EC 2.5.1.15). Catalysed by dihydropteroate synthase: folP.
* Dihydropteroate => Dihydrofolate. ATP + Dihydropteroate + L-Glutamate <=> ADP + Orthophosphate + Dihydrofolate (R02237, EC 6.3.2.12, 6.3.2.17). Catalysed by dihydrofolate synthase / folylpolyglutamate synthase: fol (SMU_839), folC (SMU_967).
* Dihydrofolate <=> Tetrahydrofolate. Tetrahydrofolate + NAD+ <=> Dihydrofolate + NADH + H+ (R00936, EC 1.5.1.3). Catalysed by dihydrofolate reductase: dfrA (SMU_947).
* Dihydrofolate <=> Tetrahydrofolate. Tetrahydrofolate + NADP+ <=> Dihydrofolate + NADPH + H+ (R00939, EC 1.5.1.3). Catalysed by dihydrofolate reductase: dfrA.
* D-Glucose 1-phosphate => UDP-glucose. UTP + D-Glucose 1-phosphate <=> Diphosphate + UDP-glucose (R00289, EC 2.7.7.9). Catalysed by UTP--glucose-1-phosphate uridylyltransferase: SMU_322c.
* 2-Oxo-3-hydroxy-4-phosphobutanoate <=> O-Phospho-4-hydroxy-L-threonine. O-Phospho-4-hydroxy-L-threonine + 2-Oxoglutarate <=> 2-Oxo-3-hydroxy-4-phosphobutanoate + L-Glutamate (R05085, EC 2.6.1.52). Catalysed by phosphoserine aminotransferase: serC (SMU_1656).
* Thiamine => Thiamin diphosphate. ATP + Thiamine <=> AMP + Thiamin diphosphate (R00619, EC 2.7.6.2). Catalysed by thiamine pyrophosphokinase: SMU_353.
* L-Valine <=> 3-Methyl-2-oxobutanoic acid. L-Valine + 2-Oxoglutarate <=> 3-Methyl-2-oxobutanoic acid + L-Glutamate (R01214, EC 2.6.1.42). Catalysed by branched-chain amino acid aminotransferase: ilvE (SMU_1203).
* Phylloquinone => Phylloquinol. Phylloquinone + NADH + H+ <=> Phylloquinol + NAD+ (R03816, EC 1.6.5.2). Catalysed by NAD(P)H dehydrogenase (quinone): SMU_1420; NAD(P)H dehydrogenase (quinone): SMU_796.
* GTP => 7,8-Dihydroneopterin 3'-triphosphate. GTP + H2O <=> 7,8-Dihydroneopterin 3'-triphosphate + Formate (R00424, EC 3.5.4.16). Catalysed by GTP cyclohydrolase IA: SMU_968.
* 7,8-Dihydroneopterin 3'-triphosphate => 6-Pyruvoyltetrahydropterin. 7,8-Dihydroneopterin 3'-triphosphate <=> 6-Pyruvoyltetrahydropterin + Triphosphate (R04286, EC 4.2.3.12). Catalysed by 6-pyruvoyltetrahydropterin/6-carboxytetrahydropterin synthase: SMU_917c.
* Menaquinone => Menaquinol. Menaquinone + H+ + NADH <=> Menaquinol + NAD+ (R02964, EC 1.6.5.2). Catalysed by NAD(P)H dehydrogenase (quinone): SMU_1420; NAD(P)H dehydrogenase (quinone): SMU_796.
* NAD+ => NADP+. ATP + NAD+ <=> ADP + NADP+ (R00104, EC 2.7.1.23). Catalysed by NAD+ kinase: SMU_1045c.
* Dihydrofolate <=> Folate. Dihydrofolate + NAD+ <=> Folate + NADH + H+ (R02235, EC 1.5.1.3). Catalysed by dihydrofolate reductase: dfrA.
* Folate => Tetrahydrofolate. Tetrahydrofolate + 2 NAD+ <=> Folate + 2 NADH + 2 H+ (R00937, EC 1.5.1.3). Catalysed by dihydrofolate reductase: dfrA.
* Tetrahydrofolate <=> THF-L-glutamate. ATP + Tetrahydrofolate + L-Glutamate <=> ADP + Orthophosphate + THF-L-glutamate (R00942, EC 6.3.2.17). Catalysed by dihydrofolate synthase / folylpolyglutamate synthase: fol, folC.
* Folate => Tetrahydrofolate. Tetrahydrofolate + 2 NADP+ <=> Folate + 2 NADPH + 2 H+ (R00940, EC 1.5.1.3). Catalysed by dihydrofolate reductase: dfrA.
* Dihydrofolate <=> Folate. Dihydrofolate + NADP+ <=> Folate + NADPH + H+ (R02236, EC 1.5.1.3). Catalysed by dihydrofolate reductase: dfrA.
* Enzyme N6-(dihydrolipoyl)lysine <=> Enzyme N6-(lipoyl)lysine. Enzyme N6-(dihydrolipoyl)lysine + NAD+ <=> Enzyme N6-(lipoyl)lysine + NADH + H+ (R07618, EC 1.8.1.4). Catalysed by dihydrolipoyl dehydrogenase: adhD (SMU_130), pdhD (SMU_1424).
* Pyridoxal <=> Pyridoxal phosphate. ATP + Pyridoxal <=> ADP + Pyridoxal phosphate (R00174, EC 2.7.1.35). Catalysed by pyridoxine kinase: thiD (SMU_85), SMU_954.
* L-Methionine => S-Adenosyl-L-methionine. Orthophosphate + Diphosphate + S-Adenosyl-L-methionine <=> ATP + L-Methionine + H2O (R00177, EC 2.5.1.6). Catalysed by S-adenosylmethionine synthetase: metK (SMU_1573).
* Nicotinate => Nicotinate D-ribonucleotide. Nicotinate D-ribonucleotide + Diphosphate + ADP + Orthophosphate <=> Nicotinate + 5-Phospho-alpha-D-ribose 1-diphosphate + ATP + H2O + H+ (R01724, EC 6.3.4.21). Catalysed by nicotinate phosphoribosyltransferase: SMU_464.
* Pyridoxine <=> Pyridoxine phosphate. ATP + Pyridoxine <=> ADP + Pyridoxine phosphate (R01909, EC 2.7.1.35). Catalysed by pyridoxine kinase: thiD, SMU_954.
* L-Cysteine => [Enzyme]-S-sulfanylcysteine. [Enzyme]-cysteine + L-Cysteine <=> [Enzyme]-S-sulfanylcysteine + L-Alanine (R07460, EC 2.8.1.7). Catalysed by cysteine desulfurase: SMU_1051, SMU_841.
* Octanoic acid => [Lipoyl-carrier protein E2]-N6-octanoyl-L-lysine. ATP + Octanoic acid + Lipoyl-carrier protein E2 <=> [Lipoyl-carrier protein E2]-N6-octanoyl-L-lysine + AMP + Diphosphate (R12429, EC 6.3.1.20). Catalysed by lipoate---protein ligase: lplA (SMU_131).
* 7,8-Dihydrobiopterin => Tetrahydrobiopterin. Tetrahydrobiopterin + NADP+ <=> 7,8-Dihydrobiopterin + NADPH + H+ (R11765, EC 1.5.1.3). Catalysed by dihydrofolate reductase: dfrA.
* THF-polyglutamate <=> THF-polyglutamate. ATP + THF-polyglutamate(n) + L-Glutamate <=> ADP + Orthophosphate + THF-polyglutamate(n+1) (R04241, EC 6.3.2.17). Catalysed by dihydrofolate synthase / folylpolyglutamate synthase: fol, folC.

## Other genes on the map
* folK (SMU_971): putative 2-amino-4-hydroxy-6-hydroxymethylpteridine pyrophosphokinase [K00950; EC 2.7.6.3]

## Modules complete in this genome
* C1-unit interconversion, prokaryotes (M00140)
* Coenzyme A biosynthesis, pantothenate => CoA (M00120)
